One subsystem of filtered-Reactions.tbl (DriesClose/Validation-PaRMMoSaHN), a genome-scale metabolic model of an organism or community that the file does not name: 33 reactions.

- ATP + CoA + Butyrate -> PPi + H+ + AMP + Butyryl-CoA in the cytosol. Butanoate:CoA ligase (AMP-forming) (EC 6.2.1.3), no gene assigned. KEGG R01176; MetaNetX MNXR106852.
- ATP + CoA + Palmitate -> PPi + H+ + AMP + Palmitoyl-CoA in the cytosol. Palmitate:CoA ligase (AMP-forming) (EC 6.2.1.3), no gene assigned. KEGG R01280; MetaNetX MNXR99153.
- ATP + CoA + fa1 -> PPi + AMP + fa1coa in the cytosol. FACOAL140(ISO) (EC 6.2.1.3), no gene assigned.
- ATP + CoA + fa4 -> PPi + AMP + fa4coa in the cytosol. FACOAL150(anteiso) (EC 6.2.1.3), no gene assigned.
- ATP + CoA + fa3 -> PPi + AMP + fa3coa in the cytosol. FACOAL150(ISO) (EC 6.2.1.3), no gene assigned.
- ATP + CoA + fa6 -> PPi + AMP + fa6coa in the cytosol. FACOAL160(ISO) (EC 6.2.1.3), no gene assigned.
- ATP + CoA + fa12 -> PPi + AMP + fa12coa in the cytosol. FACOAL170(anteiso) (EC 6.2.1.3), no gene assigned.
- ATP + CoA + fa11 -> PPi + AMP + fa11coa in the cytosol. FACOAL170(ISO) (EC 6.2.1.3), no gene assigned.
- ATP + CoA + Myristic acid -> PPi + H+ + AMP + Myristoyl-CoA in the cytosol. acyl-coenzyme A ligase (EC 6.2.1.3), no gene assigned.
- ATP [cytosol] + CoA [cytosol] + H+ [extracellular space] + Decanoate [extracellular space] -> PPi [cytosol] + 2 H+ [cytosol] + AMP [cytosol] + Decanoyl-CoA [cytosol]. fatty-acid-CoA ligase (decanoate transport via vectoral Co-A coupling) (EC 6.2.1.3), no gene assigned.
- ATP [cytosol] + CoA [cytosol] + H+ [extracellular space] + ddca [extracellular space] -> PPi [cytosol] + 2 H+ [cytosol] + AMP [cytosol] + Lauroyl-CoA [cytosol]. fatty-acid-CoA ligase (dodecanoate transport via vectoral Co-A coupling) (EC 6.2.1.3), no gene assigned.
- ATP [cytosol] + CoA [cytosol] + H+ [extracellular space] + Myristic acid [extracellular space] -> PPi [cytosol] + 2 H+ [cytosol] + AMP [cytosol] + Myristoyl-CoA [cytosol]. fatty-acid-CoA ligase (tetradecanoate transport via vectoral Co-A coupling) (EC 6.2.1.3), no gene assigned.
- ATP [cytosol] + CoA [cytosol] + H+ [extracellular space] + tetradecenoate [extracellular space] -> PPi [cytosol] + H+ [cytosol] + AMP [cytosol] + Tetradecenoyl-CoA [cytosol]. fatty-acid-CoA ligase (tetradecenoate transport via vectoral Co-A coupling) (EC 6.2.1.3), no gene assigned.
- ATP [cytosol] + CoA [cytosol] + H+ [extracellular space] + Palmitate [extracellular space] -> PPi [cytosol] + 2 H+ [cytosol] + AMP [cytosol] + Palmitoyl-CoA [cytosol]. fatty-acid-CoA ligase (hexadecanoate transport via vectoral Co-A coupling) (EC 6.2.1.3), no gene assigned.
- ATP [cytosol] + CoA [cytosol] + H+ [extracellular space] + hexadecenoate [extracellular space] -> PPi [cytosol] + H+ [cytosol] + AMP [cytosol] + Hexadecenoyl-CoA [cytosol]. fatty-acid-CoA ligase (hexadecenoate transport via vectoral Co-A coupling) (EC 6.2.1.3), no gene assigned.
- ATP [cytosol] + CoA [cytosol] + H+ [extracellular space] + ocdca [extracellular space] -> PPi [cytosol] + 2 H+ [cytosol] + AMP [cytosol] + strcoa [cytosol]. fatty-acid-CoA ligase (octadecanoate transport via vectoral Co-A coupling) (EC 6.2.1.3), no gene assigned.
- ATP [cytosol] + CoA [cytosol] + H+ [extracellular space] + octadecenoate [extracellular space] -> PPi [cytosol] + H+ [cytosol] + AMP [cytosol] + Octadecenoyl-CoA [cytosol]. fatty-acid-CoA ligase (octadecenoate transport via vectoral Co-A coupling) (EC 6.2.1.3), no gene assigned.
- ATP [cytosol] + CoA [cytosol] + H+ [extracellular space] + Hexanoate [extracellular space] -> PPi [cytosol] + 2 H+ [cytosol] + AMP [cytosol] + Hexanoyl-CoA [cytosol]. fatty-acid-CoA ligase (hexanoate transport via vectoral Co-A coupling) (EC 6.2.1.3), no gene assigned.
- ATP [cytosol] + CoA [cytosol] + H+ [extracellular space] + octanoate [extracellular space] -> PPi [cytosol] + 2 H+ [cytosol] + AMP [cytosol] + Octanoyl-CoA [cytosol]. fatty-acid-CoA ligase (octanoate transport via vectoral Co-A coupling) (EC 6.2.1.3), no gene assigned.
- ATP + CoA + octanoate -> PPi + H+ + AMP + Octanoyl-CoA in the cytosol. octanoyl-CoA ligase (EC 6.2.1.3), no gene assigned. MetaNetX MNXR99205.
- ATP + CoA + octadecynoate -> PPi + AMP + Octadecynoyl-CoA in the cytosol. fatty-acid--CoA ligase (octadecynoate) (EC 6.2.1.3), no gene assigned.
- ATP + CoA + ocdca -> PPi + H+ + AMP + strcoa in the cytosol. acyl-coenzyme A ligase (EC 6.2.1.3), no gene assigned. MetaNetX MNXR99164.
- ATP + CoA + ddca -> PPi + H+ + AMP + Lauroyl-CoA in the cytosol. acyl-coenzyme A ligase (EC 6.2.1.3), no gene assigned. MetaNetX MNXR120051.
- ATP + CoA + Decanoate -> PPi + H+ + AMP + Decanoyl-CoA in the cytosol. fatty-acid--CoA ligase (decanoate), peroxisomal (EC 6.2.1.3), no gene assigned. MetaNetX MNXR118203.
- ATP + CoA + Fatty acid (Iso-C16:1) <-> PPi + H+ + AMP + Iso-C16:1 CoA in the cytosol. fatty-acid--CoA ligase (Iso-C16:1) (EC 6.2.1.3), no gene assigned.
- ATP + CoA + Fatty acid (Anteiso-C17:1) <-> PPi + H+ + AMP + Anteiso-C17:1 CoA in the cytosol. fatty-acid--CoA ligase (anteiso-C17:1) (EC 6.2.1.3), no gene assigned.
- ATP + CoA + Fatty acid (Iso-C17:1) <-> PPi + H+ + AMP + Iso-C17:1 CoA in the cytosol. fatty-acid--CoA ligase (Iso-C17:1) (EC 6.2.1.3), no gene assigned.
- ATP + CoA + fa1 -> PPi + AMP + Iso-C14:0 CoA in the cytosol. fatty-acid--CoA ligase (Iso-C14:0) (EC 6.2.1.3), no gene assigned.
- ATP + CoA + fa4 -> PPi + AMP + Anteiso-C15:0 CoA in the cytosol. fatty-acid--CoA ligase (anteiso-C15:0) (EC 6.2.1.3), no gene assigned.
- ATP + CoA + fa3 -> PPi + AMP + Iso-C15:0 CoA in the cytosol. fatty-acid--CoA ligase (Iso-C15:0) (EC 6.2.1.3), no gene assigned.
- ATP + CoA + fa6 -> PPi + AMP + Iso-C16:0 CoA in the cytosol. fatty-acid--CoA ligase (Iso-C16:0) (EC 6.2.1.3), no gene assigned.
- ATP + CoA + fa11 -> PPi + AMP + Iso-C17:0 CoA in the cytosol. fatty-acid--CoA ligase (Iso-C17:0) (EC 6.2.1.3), no gene assigned.
- ATP + CoA + Oleate -> PPi + H+ + AMP + cis-octadec-9-enoyl-coa in the cytosol. acyl coa transferase (c18:1(c9)) (EC 6.2.1.3), no gene assigned. MetaNetX MNXR122919.

Subsystem: sporopollenin precursors biosynthesis